fatty acid beta-oxidation II (peroxisome) in Mycolicibacterium neoaurum
Subsystem of 1795.26 (emmamglass/ProbioticsAndWomensHealth), a genome-scale metabolic model of Mycolicibacterium neoaurum. It holds 3 reactions and 39 genes.
The model file names no subsystems; reactions are grouped by the subsystem or pathway that their identifiers have in BiGG, VMH, KEGG or MetaCyc, so a group may be only a fragment of its pathway.
The model names genes by KEGG entries, such as ctc:CTC_01387. These are probably homologs, not this organism's own genes.

1. Acyl-Coa Oxidase (rxn35693_c), EC 1.3.3.6
   Hexanoyl-CoA + O2 => H2O2 + (2E)-Hexenoyl-CoA  (cytosol)
   Genes: ctc:CTC_01387 or psey:GU243_03785 or psee:FRP1_20730 or myn:MyAD_12265 or rpa:RPA1708 or myn:MyAD_04855 or sand:H3309_14440 or roa:Pd630_LPD07100 or dku:Desku_1229 or myn:MyAD_21995 or sje:AAV35_002160 or rha:RHA1_ro10306 or reh:H16_B0752 or myn:MyAD_09405 or cthm:CFE_1422 or myn:MyAD_19515 or reh:H16_B0721 or bmb:BruAb1_1314 or rca:Rcas_1889 or fre:Franean1_4497 or myn:MyAD_14675 or boz:DBV39_08730 or pseh:XF36_10175 or rpa:RPA1709 or myn:MyAD_01735 or gps:C427_1949 or brs:S23_58980 or myv:G155_01865 or god:GKZ92_20455 or eke:EK0264_09235 or pseq:AD006_28220 or myn:MyAD_18265 or cdo:CDOO_09020 or myn:MyAD_09345 or myn:MyAD_02830 or rpa:RPA1710 or myn:MyAD_15775 or rpc:RPC_2197 or rpt:Rpal_1908

2. Acyl-Coa Oxidase (rxn35692_c), EC 1.3.3.6
   Myristoyl-CoA + O2 => H2O2 + (2E)-Tetradecenoyl-CoA  (cytosol)
   Genes: psey:GU243_03785 or psee:FRP1_20730 or myn:MyAD_12265 or rpa:RPA1708 or myn:MyAD_04855 or sand:H3309_14440 or roa:Pd630_LPD07100 or myn:MyAD_21995 or rha:RHA1_ro10306 or myn:MyAD_09405 or myn:MyAD_19515 or reh:H16_B0721 or rca:Rcas_1889 or fre:Franean1_4497 or myn:MyAD_14675 or boz:DBV39_08730 or pseh:XF36_10175 or rpa:RPA1709 or myn:MyAD_01735 or brs:S23_58980 or myv:G155_01865 or god:GKZ92_20455 or eke:EK0264_09235 or pseq:AD006_28220 or myn:MyAD_18265 or cdo:CDOO_09020 or myn:MyAD_09345 or myn:MyAD_02830 or rpa:RPA1710 or myn:MyAD_15775 or rpc:RPC_2197 or rpt:Rpal_1908

3. Acyl-Coa Oxidase (rxn35691_c), EC 1.3.3.6
   Palmitoyl-CoA + O2 => H2O2 + (2E)-Hexadecenoyl-CoA  (cytosol)
   Genes: psey:GU243_03785 or psee:FRP1_20730 or myn:MyAD_12265 or rpa:RPA1708 or myn:MyAD_04855 or sand:H3309_14440 or roa:Pd630_LPD07100 or myn:MyAD_21995 or rha:RHA1_ro10306 or myn:MyAD_09405 or myn:MyAD_19515 or reh:H16_B0721 or rca:Rcas_1889 or fre:Franean1_4497 or myn:MyAD_14675 or boz:DBV39_08730 or pseh:XF36_10175 or rpa:RPA1709 or myn:MyAD_01735 or brs:S23_58980 or myv:G155_01865 or god:GKZ92_20455 or eke:EK0264_09235 or pseq:AD006_28220 or myn:MyAD_18265 or cdo:CDOO_09020 or myn:MyAD_09345 or myn:MyAD_02830 or rpa:RPA1710 or myn:MyAD_15775 or rpc:RPC_2197 or rpt:Rpal_1908

Genes: ctc:CTC_01387, psey:GU243_03785, psee:FRP1_20730, myn:MyAD_12265, rpa:RPA1708, myn:MyAD_04855, sand:H3309_14440, roa:Pd630_LPD07100, dku:Desku_1229, myn:MyAD_21995, sje:AAV35_002160, rha:RHA1_ro10306, reh:H16_B0752, myn:MyAD_09405, cthm:CFE_1422, myn:MyAD_19515, reh:H16_B0721, bmb:BruAb1_1314, rca:Rcas_1889, fre:Franean1_4497, myn:MyAD_14675, boz:DBV39_08730, pseh:XF36_10175, rpa:RPA1709, myn:MyAD_01735, gps:C427_1949, brs:S23_58980, myv:G155_01865, god:GKZ92_20455, eke:EK0264_09235, pseq:AD006_28220, myn:MyAD_18265, cdo:CDOO_09020, myn:MyAD_09345, myn:MyAD_02830, rpa:RPA1710, myn:MyAD_15775, rpc:RPC_2197, rpt:Rpal_1908